Arnold2014_fum2_Cntl_Loopless_100220 (HAHerrmann/FluxSamplingCol0Fum2): gluconeogenesis
Organism: Arabidopsis thaliana
3 reactions and 11 genes.

reaction | equation | compartment | EC | gene rule | PMID
Mal dehydrogenase | NAD+ + Malate <=> Oxaloacetate + NADH | cytosol | 1.1.1.37 | c-NAD-MDH2 or c-NAD-MDH3 or PMDH1 or PMDH2 | -
PEP carboxylase | ATP + Oxaloacetate => ADP + CO2, carbon dioxide + Phosphoenolpyruvate | cytosol | 4.1.1.49 | PCK2 or PCK1 | - Closed in the default model.
PEP carboxylase | Orthophosphate + Oxaloacetate <=> Phosphoenolpyruvate + Bicarbonate | cytosol | 4.1.1.31 | 4*(PPC1 or PPC2 or PPC3 or PPC4) | -

Genes: c-NAD-MDH2, c-NAD-MDH3, PMDH1, PMDH2, PCK2, PCK1, 4*, PPC1, PPC2, PPC3, PPC4